thioredoxin pathway in Solanum tuberosum
Subsystem of Solanum_tuberosum_SEED_model (dengxiao01/model_contorl), a genome-scale metabolic model of Solanum tuberosum. It holds 3 reactions and 3 genes.
The model file names no subsystems; reactions are grouped by the subsystem or pathway that their identifiers have in BiGG, VMH, KEGG or MetaCyc, so a group may be only a fragment of its pathway.

1. NADPH thioredoxin reductase, EC 1.8.1.9
   NADPH + Ox-Thioredoxin → NADP + H+ + Red-Thioredoxin  (cytosol_0)
   Genes: PGSC0003DMT400048037 or PGSC0003DMT400060907 or PGSC0003DMT400035477

2. NADPH thioredoxin reductase d0, EC 1.8.1.9
   NADPH + Ox-Thioredoxin → NADP + H+ + Red-Thioredoxin  (stroma_0)
   Genes: PGSC0003DMT400048037 or PGSC0003DMT400060907 or PGSC0003DMT400035477

3. NADPH thioredoxin reductase m0, EC 1.8.1.9
   NADPH + Ox-Thioredoxin → NADP + H+ + Red-Thioredoxin  (mitochondria_0)
   Genes: PGSC0003DMT400048037 or PGSC0003DMT400060907 or PGSC0003DMT400035477